One subsystem of KBase model GCF_000012745.1, a genome-scale metabolic model of Thiobacillus denitrificans ATCC 25259: 3 reactions and 4 genes.
The model file names no subsystems; reactions are grouped by the subsystem or pathway that their identifiers have in BiGG, VMH, KEGG or MetaCyc, so a group may be only a fragment of its pathway.

1. ATP:D-tagatose-6-phosphate 1-phosphotransferase, EC 2.7.1.11, 2.7.1.144, 2.7.1.56
   ATP + D-Tagatose 6-phosphate <=> ADP + H+ + D-Tagatose 1,6-biphosphate  (cytosol)
   Genes: TBD_RS07500

2. UDPglucose 4-epimerase, EC 5.1.3.2
   UDP-glucose <=> UDP-galactose  (cytosol)
   Genes: TBD_RS09395 and TBD_RS08920

3. UTP:alpha-D-galactose-1-phosphate uridylyltransferase, EC 2.7.7.10
   UTP + D-Galactose 1-phosphate <=> PPi + UDP-galactose  (cytosol)
   Genes: TBD_RS03035

Subsystem: Galactose metabolism